One subsystem of Generated by homology with MetaCyc database (JunGeng/Microbiota-D3), a genome-scale metabolic model of Anaerostipes caccae L1-92: 12 reactions and 18 genes.

reaction | equation | compartment | EC | gene rule | PMID
L-lactate dehydrogenase | (S)-lactate + NAD+ ⇌ NADH + H+ + pyruvate | system | 1.1.1.27 | WP_006566633.1 or WP_006569024.1 | -
glucokinase;alpha-D-glucopyranose 6-kinase;ATP:D-glucose 6-phosphotransferase;hexokinase | ATP + D-Glucose → ADP + D-glucose-6-phosphate + H+ | system | 2.7.1.1, 2.7.1.2 | WP_006566143.1 | -
phosphohexose isomerase;phosphoglucose isomerase;glucose-6-phosphate isomerase;Glucose-6-phosphate isomerase;glucose 6-phosphate isomerase | D-glucose-6-phosphate ⇌ beta-D-fructofuranose 6-phosphate | system | 5.3.1.9 | LCQ53_RS07035 | -
glyceraldehyde-3-phosphate dehydrogenase;NAD-dependent glyceraldehyde-3-phosphate dehydrogenase;NAD+-dependent glyceraldehyde-3-phosphate dehydrogenase;glyceraldehyde 3-phosphate dehydrogenase | D-glyceraldehyde 3-phosphate + NAD+ + phosphate ⇌ 3-phospho-D-glyceroyl-phosphate + NADH + H+ | system | 1.2.1.12 | WP_039946056.1 | -
phosphoglycerate kinase;3-phosphoglycerate kinase | ATP + 3-phospho-D-glycerate ⇌ ADP + 3-phospho-D-glyceroyl-phosphate | system | 2.7.2.3 | LCQ53_RS13415 | -
acetate kinase | acetate + ATP ⇌ acetyl phosphate + ADP | system | 2.7.2.1 | WP_039946194.1 | -
2,3-bisphosphoglycerate-independent phosphoglycerate mutase;2,3-bisphosphoglycerate-dependent phosphoglycerate mutase;cofactor-independent phosphoglycerate mutase | 2-phospho-D-glycerate ⇌ 3-phospho-D-glycerate | system | 5.4.2.12 | WP_006568554.1 or gpmI | -
enolase;phosphoglycerate enolase;phosphopyruvate hydratase | 2-phospho-D-glycerate ⇌ phosphoenolpyruvate + H2O | system | 4.2.1.11 | eno or WP_006566916.1 or WP_039946055.1 | -
pyruvate kinase | ADP + phosphoenolpyruvate + H+ → ATP + pyruvate | system | 2.7.1.40 | WP_006565881.1 | -
transketolase;sedoheptulose-7-phosphate:D-glyceraldehyde-3-phosphate glycoaldehyde transferase | Sedoheptulose7-phosphate + D-glyceraldehyde 3-phosphate ⇌ ribose-5-phosphate + D-xylulose 5-phosphate | system | 2.2.1.1 | WP_006566542.1 or WP_039946704.1 | -
ribose-5-phosphate isomerase;ribose-5-phosphate isomerase A;ribose 5-phosphate isomerase | ribose-5-phosphate ⇌ D-ribulose 5-phosphate | system | 5.3.1.6 | WP_083774651.1 | -
ribulose-phosphate 3-epimerase;ribulose phosphate 3-epimerase;pentose-5-phosphate 3-epimerase | D-ribulose 5-phosphate ⇌ D-xylulose 5-phosphate | system | 5.1.3.1 | rpe or WP_156340668.1 | -

Genes: WP_006566633.1, WP_006569024.1, WP_006566143.1, WP_039946056.1, WP_039946194.1, WP_006568554.1, gpmI, eno, WP_006566916.1, WP_039946055.1, WP_006566542.1, WP_039946704.1, rpe, WP_156340668.1, WP_083774651.1, LCQ53_RS13415, LCQ53_RS07035, WP_006565881.1

Subsystem: Bifidobacterium shunt